NAD metabolism in Streptococcus pneumoniae GA07643
Subsystem of AGORA2 Streptococcus pneumoniae GA07643, a genome-scale metabolic model of Streptococcus pneumoniae GA07643, version 2.01. It holds 11 reactions and 9 genes.

reaction | equation | compartment | EC | gene rule | PMID
NADK: NAD Kinase | ATP + NAD+ -> ADP + H+ + NADP+ | cytosol | 2.7.1.23 | SPAR14_RS08270 | -
NADK2: NAD kinase (dTTP) | dTTP + NAD+ -> dTDP + H+ + NADP+ | cytosol | 2.7.1.23 | SPAR14_RS08270 | -
NNDPR: Nicotinate-Nucleotide Diphosphorylase (Carboxylating) | 2 H+ + 5-Phospho-alpha-D-ribose 1-diphosphate + quinolinate(2-) -> CO2 + Nicotinate D-ribonucleotide + Diphosphate | cytosol | 2.4.2.19 | 760755.3.1960.peg | -
NNATr: Nicotinate-Nucleotide Adenylyltransferase | ATP + H+ + Nicotinate D-ribonucleotide -> Deamino-NAD+ + Diphosphate | cytosol | 2.7.7.1, 2.7.7.18 | 760755.3.1684_4.peg | -
NADS1: NAD synthase (nh3) | ATP + Deamino-NAD+ + Ammonium -> AMP + H+ + NAD+ + Diphosphate | cytosol | 6.3.1.5, 6.3.5.1 | 760755.3.1360.peg | -
NNDMBRT: Nicotinate-nucleotide dimethylbenzimidazole phosphoribosyltransferase | 5,6-Dimethylbenzimidazole + Nicotinate D-ribonucleotide -> N1-(5-Phospho-alpha-D-ribosyl)-5,6-dimethylbenzimidazole + H+ + Nicotinate | cytosol | 2.4.2.21 | - | -
NAPRT: NAPRTase | H+ + Nicotinate + 5-Phospho-alpha-D-ribose 1-diphosphate -> Nicotinate D-ribonucleotide + Diphosphate | cytosol | 2.4.2.11 | SPAR14_RS09755 | -
NP1_r: nucleotide phosphatase | H+ + Nicotinate + alpha-D-Ribose 1-phosphate <-> Nicotinate D-ribonucleoside + phosphate | cytosol | 2.4.2.1 | SPAR14_RS06935 or SPAR14_RS06950 | -
NPR: NADH peroxidase | Hydrogen peroxide + H+ + NADH -> 2 H2O + NAD+ | cytosol | - | SPAR14_RS09995 | -
PNP: Purine-Nucleoside Phosphorylase | phosphate + N-Ribosylnicotinamide <-> H+ + Nicotinamide + alpha-D-Ribose 1-phosphate | cytosol | 2.4.2.-, 2.4.2.1 | (SPAR14_RS06950 or SPAR14_RS06935) or SPAR14_RS06935 | -
NNAM: nicotinamidase | H2O + Nicotinamide -> Nicotinate + Ammonium | cytosol | 3.5.1.19 | SPAR14_RS10555 | -

Genes: SPAR14_RS08270, 760755.3.1360.peg, SPAR14_RS09755, SPAR14_RS10555, 760755.3.1684_4.peg, 760755.3.1960.peg, SPAR14_RS06935, SPAR14_RS06950, SPAR14_RS09995